One subsystem of KBase model GCF_001043175.1, a genome-scale metabolic model of Marinobacter psychrophilus: 3 reactions and 4 genes.
The model file names no subsystems; reactions are grouped by the subsystem or pathway that their identifiers have in BiGG, VMH, KEGG or MetaCyc, so a group may be only a fragment of its pathway.

1. Sedoheptulose 1,7-bisphosphate D-glyceraldehyde-3-phosphate-lyase, EC 4.1.2.-, 4.1.2.13
   Sedoheptulose 1,7-bisphosphate <=> Glycerone-phosphate + D-Erythrose4-phosphate  (cytosol)
   Genes: ABA45_RS14670 or ABA45_RS04705
   KEGG R01829

2. D-Fructose 6-phosphate:D-glyceraldehyde-3-phosphate glycolaldehyde transferase, EC 2.2.1.1
   D-fructose-6-phosphate + Glyceraldehyde3-phosphate <=> D-Xylulose5-phosphate + D-Erythrose4-phosphate  (cytosol)
   Genes: ABA45_RS14685
   KEGG R01067

3. D-fructose-6-phosphate D-erythrose-4-phosphate-lyase (adding phosphate; acetyl-phosphate-forming), EC 4.1.2.22
   Phosphate + D-fructose-6-phosphate => H2O + Acetylphosphate + D-Erythrose4-phosphate  (cytosol)
   Genes: ABA45_RS16885
   KEGG R00761

Subsystem: Carbon fixation in photosynthetic organisms